Lipoic acid metabolism - Serratia marcescens SM39
KEGG pathway smar00785
Organism: Serratia marcescens SM39 (Prokaryotes > Bacteria > Enterobacteria > Serratia)
Genes are placed on KEGG's reference pathway by orthology. The organism may not use every step.
Class: Metabolism > Metabolism of cofactors and vitamins

[Pyruvate oxidation, pyruvate => acetyl-CoA (module M00307, complete in this genome)]
(1) Pyruvate + Thiamin diphosphate => 2-(alpha-Hydroxyethyl)thiamine diphosphate. Pyruvate + Thiamin diphosphate <=> 2-(alpha-Hydroxyethyl)thiamine diphosphate + CO2 (R00014, EC 1.2.4.1). Catalysed by pyruvate dehydrogenase E1 component: aceE (SM39_3606).
(2) 2-(alpha-Hydroxyethyl)thiamine diphosphate + Enzyme N6-(lipoyl)lysine <=> [Dihydrolipoyllysine-residue acetyltransferase] S-acetyldihydrolipoyllysine + Thiamin diphosphate (R03270, EC 1.2.4.1). Catalysed by pyruvate dehydrogenase E1 component: aceE.
(3) [Dihydrolipoyllysine-residue acetyltransferase] S-acetyldihydrolipoyllysine => Acetyl-CoA + Enzyme N6-(dihydrolipoyl)lysine. Acetyl-CoA + Enzyme N6-(dihydrolipoyl)lysine <=> CoA + [Dihydrolipoyllysine-residue acetyltransferase] S-acetyldihydrolipoyllysine (R02569, EC 2.3.1.12). Catalysed by pyruvate dehydrogenase E2 component (dihydrolipoyllysine-residue acetyltransferase): aceF (SM39_3605).
  Alternative to steps 1-3: Pyruvate => Acetyl-CoA. Pyruvate + CoA + NAD+ <=> Acetyl-CoA + CO2 + NADH + H+ (R00209, EC 1.2.1.104). Catalysed by pyruvate dehydrogenase E1 component: aceE; dihydrolipoyl dehydrogenase: SM39_4647, lpdA (SM39_3604); pyruvate dehydrogenase E2 component (dihydrolipoyllysine-residue acetyltransferase): aceF. Alternatively: 2 Reduced ferredoxin + Acetyl-CoA + CO2 + 2 H+ <=> 2 Oxidized ferredoxin + Pyruvate + CoA (R01196, EC 1.2.7.1). Catalysed by pyruvate-ferredoxin/flavodoxin oxidoreductase: SM39_2036. Alternatively: Pyruvate + CoA + Oxidized flavodoxin <=> Acetyl-CoA + CO2 + Reduced flavodoxin (R10866, EC 1.2.8.1). Catalysed by pyruvate-ferredoxin/flavodoxin oxidoreductase: SM39_2036.
(4) Enzyme N6-(dihydrolipoyl)lysine <=> Enzyme N6-(lipoyl)lysine. Enzyme N6-(dihydrolipoyl)lysine + NAD+ <=> Enzyme N6-(lipoyl)lysine + NADH + H+ (R07618, EC 1.8.1.4). Catalysed by dihydrolipoyl dehydrogenase: SM39_4647, lpdA.

[Lipoic acid biosynthesis, plants and bacteria, octanoyl-ACP => dihydrolipoyl-E2/H (module M00881, complete in this genome)]
(1) Octanoyl-[acp] => [Lipoyl-carrier protein E2]-N6-octanoyl-L-lysine. Octanoyl-[acp] + Lipoyl-carrier protein E2 <=> [Lipoyl-carrier protein E2]-N6-octanoyl-L-lysine + Acyl-carrier protein (R12427, EC 2.3.1.181). Catalysed by lipoyl(octanoyl) transferase: lipB (SM39_0612).
(2) [Lipoyl-carrier protein E2]-N6-octanoyl-L-lysine => Enzyme N6-(dihydrolipoyl)lysine. [Lipoyl-carrier protein E2]-N6-octanoyl-L-lysine + [Fe-S] cluster scaffold protein carrying a [4Fe-4S]2+ cluster + 2 S-Adenosyl-L-methionine + 2 Reduced [2Fe-2S] ferredoxin + 8 H+ <=> Enzyme N6-(dihydrolipoyl)lysine + [Fe-S] cluster scaffold protein + 2 Hydrogen sulfide + 4 Fe2+ + 2 L-Methionine + 2 5'-Deoxyadenosine + 2 Oxidized [2Fe-2S] ferredoxin (R12423, EC 2.8.1.8). Catalysed by lipoyl synthase: lipA (SM39_0611).
(3) From the substrate of step 1: Octanoyl-[acp] => [Glycine cleavage system H]-N6-octanoyl-L-lysine. Octanoyl-[acp] + Glycine cleavage system H <=> [Glycine cleavage system H]-N6-octanoyl-L-lysine + Acyl-carrier protein (R12428, EC 2.3.1.181). Catalysed by lipoyl(octanoyl) transferase: lipB.
(4) [Glycine cleavage system H]-N6-octanoyl-L-lysine => Dihydrolipoylprotein. [Glycine cleavage system H]-N6-octanoyl-L-lysine + [Fe-S] cluster scaffold protein carrying a [4Fe-4S]2+ cluster + 2 S-Adenosyl-L-methionine + 2 Reduced [2Fe-2S] ferredoxin + 8 H+ <=> Dihydrolipoylprotein + [Fe-S] cluster scaffold protein + 2 Hydrogen sulfide + 4 Fe2+ + 2 L-Methionine + 2 5'-Deoxyadenosine + 2 Oxidized [2Fe-2S] ferredoxin (R12424, EC 2.8.1.8). Catalysed by lipoyl synthase: lipA.

[Glycine cleavage system (module M00621, complete in this genome)]
(1) Glycine + Lipoylprotein <=> [Protein]-S8-aminomethyldihydrolipoyllysine + CO2 (R03425, EC 1.4.4.2). Catalysed by glycine cleavage system P protein (glycine dehydrogenase): gcvP (SM39_3511).
(2) [Protein]-S8-aminomethyldihydrolipoyllysine + Tetrahydrofolate <=> Dihydrolipoylprotein + 5,10-Methylenetetrahydrofolate + Ammonia (R04125, EC 2.1.2.10). Catalysed by glycine cleavage system T protein (aminomethyltransferase): gcvT (SM39_3513).
(3) Dihydrolipoylprotein <=> Lipoylprotein. Dihydrolipoylprotein + NAD+ <=> Lipoylprotein + NADH + H+ (R03815, EC 1.8.1.4). Catalysed by dihydrolipoyl dehydrogenase: SM39_4647, lpdA.
(4) From the substrate of step 2: Glycine + Tetrahydrofolate => Ammonia + 5,10-Methylenetetrahydrofolate. Glycine + Tetrahydrofolate + NAD+ <=> 5,10-Methylenetetrahydrofolate + Ammonia + CO2 + NADH + H+ (R01221, EC 1.4.1.27). Catalysed by glycine cleavage system P protein (glycine dehydrogenase): gcvP; dihydrolipoyl dehydrogenase: SM39_4647, lpdA; glycine cleavage system T protein (aminomethyltransferase): gcvT; glycine cleavage system H protein: gcvH (SM39_3512).

[Further reactions]
  2-Oxoglutarate + Thiamin diphosphate => 3-Carboxy-1-hydroxypropyl-ThPP. 2-Oxoglutarate + Thiamin diphosphate <=> 3-Carboxy-1-hydroxypropyl-ThPP + CO2 (R00621, EC 1.2.4.2). Catalysed by 2-oxoglutarate dehydrogenase E1 component: sucA (SM39_0682).
  3-Carboxy-1-hydroxypropyl-ThPP + Enzyme N6-(lipoyl)lysine <=> [Dihydrolipoyllysine-residue succinyltransferase] S-succinyldihydrolipoyllysine + Thiamin diphosphate (R03316, EC 1.2.4.2). Catalysed by 2-oxoglutarate dehydrogenase E1 component: sucA.
  [Dihydrolipoyllysine-residue succinyltransferase] S-glutaryldihydrolipoyllysine => Enzyme N6-(dihydrolipoyl)lysine + Glutaryl-CoA. Glutaryl-CoA + Enzyme N6-(dihydrolipoyl)lysine <=> CoA + [Dihydrolipoyllysine-residue succinyltransferase] S-glutaryldihydrolipoyllysine (R02571, EC 2.3.1.61). Catalysed by 2-oxoglutarate dehydrogenase E2 component (dihydrolipoamide succinyltransferase): sucB (SM39_0683).
  [Dihydrolipoyllysine-residue succinyltransferase] S-succinyldihydrolipoyllysine => Succinyl-CoA + Enzyme N6-(dihydrolipoyl)lysine. Succinyl-CoA + Enzyme N6-(dihydrolipoyl)lysine <=> CoA + [Dihydrolipoyllysine-residue succinyltransferase] S-succinyldihydrolipoyllysine (R02570, EC 2.3.1.61). Catalysed by 2-oxoglutarate dehydrogenase E2 component (dihydrolipoamide succinyltransferase): sucB.
  (R)-Lipoate => Lipoyl-AMP. ATP + (R)-Lipoate <=> Diphosphate + Lipoyl-AMP (R07770, EC 6.3.1.20). Catalysed by lipoate---protein ligase: lplA (SM39_1623).
  Octanoic acid => [Lipoyl-carrier protein E2]-N6-octanoyl-L-lysine. ATP + Octanoic acid + Lipoyl-carrier protein E2 <=> [Lipoyl-carrier protein E2]-N6-octanoyl-L-lysine + AMP + Diphosphate (R12429, EC 6.3.1.20). Catalysed by lipoate---protein ligase: lplA.
  (R)-Lipoate => Lipoylprotein. ATP + (R)-Lipoate + Glycine cleavage system H <=> Lipoylprotein + AMP + Diphosphate (R12433, EC 6.3.1.20). Catalysed by lipoate---protein ligase: lplA.
  Dihydrolipoate => Dihydrolipoyl-AMP. ATP + Dihydrolipoate <=> Dihydrolipoyl-AMP + Diphosphate (R12434). Catalysed by lipoate---protein ligase: lplA.
  (R)-Lipoate => Enzyme N6-(lipoyl)lysine. ATP + (R)-Lipoate + Lipoyl-carrier protein E2 <=> Enzyme N6-(lipoyl)lysine + AMP + Diphosphate (R12449, EC 6.3.1.20). Catalysed by lipoate---protein ligase: lplA.

[Modules complete in this genome]
  Glycine cleavage system (M00621)
  Pyruvate oxidation, pyruvate => acetyl-CoA (M00307)
  Lipoic acid biosynthesis, plants and bacteria, octanoyl-ACP => dihydrolipoyl-E2/H (M00881)
